One subsystem of KBase model GCF_000009125.1, a genome-scale metabolic model of Ralstonia pseudosolanacearum GMI1000: 3 reactions and 7 genes.
The model file names no subsystems; reactions are grouped by the subsystem or pathway that their identifiers have in BiGG, VMH, KEGG or MetaCyc, so a group may be only a fragment of its pathway.

1. (R)-3-((R)-3-Hydroxybutanoyloxy)-butanoate hydroxybutanoylhydrolase, EC 3.1.1.22
   H2O + (R)-3-((R)-3-Hydroxybutanoyloxy)butanoate <-> H+ + 2 (R)-3-Hydroxybutanoate  (cytosol)
   Genes: RS_RS06690
   KEGG R00048

2. (R)-Malate:NAD+ oxidoreductase (decarboxylating), EC 1.1.1.83
   NAD + D-Malate -> NADH + CO2 + Pyruvate  (cytosol)
   Genes: RS_RS24845 and RS_RS21930
   KEGG R00215

3. Acetoacetate:CoA ligase (AMP-forming), EC 6.2.1.16
   ATP + CoA + Acetoacetate -> PPi + AMP + H+ + Acetoacetyl-CoA  (cytosol)
   Genes: RS_RS14290 and RS_RS02190 and RS_RS20875 and RS_RS17935
   KEGG R01357

Genes: RS_RS06690, RS_RS24845, RS_RS21930, RS_RS14290, RS_RS02190, RS_RS20875, RS_RS17935

Subsystem: Butanoate metabolism